One subsystem of GCA_040096145.1 (dienerlab/2026_strain_course), a genome-scale metabolic model of an organism or community that the file does not name: 24 reactions and 15 genes.

1. L-serine ammonia-lyase, EC 4.3.1.19
   L-Serine -> Pyruvate + NH3  (cytosol)
   Genes: JBBMFH010000007_1_18 or JBBMFH010000024_1_44

2. pyruvate:pyruvate acetaldehydetransferase (decarboxylating), EC 2.2.1.6
   H+ + 2 Pyruvate -> CO2 + ALCTT  (cytosol)
   Genes: (JBBMFH010000008_1_94 or JBBMFH010000009_1_25 or JBBMFH010000011_1_72 or JBBMFH010000024_1_48 or JBBMFH010000042_1_15) and JBBMFH010000011_1_73

3. 2-Acetolactate pyruvate-lyase (carboxylating), EC 2.2.1.6
   ALCTT + TPP <-> Pyruvate + 2-Hydroxyethyl-ThPP  (cytosol)
   Genes: (JBBMFH010000008_1_94 or JBBMFH010000009_1_25 or JBBMFH010000011_1_72 or JBBMFH010000024_1_48 or JBBMFH010000042_1_15) and JBBMFH010000011_1_73

4. pyruvate:thiamin diphosphate acetaldehydetransferase (decarboxylating), EC 2.2.1.6
   H+ + Pyruvate + TPP -> CO2 + 2-Hydroxyethyl-ThPP  (cytosol)
   Genes: (JBBMFH010000008_1_94 or JBBMFH010000009_1_25 or JBBMFH010000011_1_72 or JBBMFH010000024_1_48 or JBBMFH010000042_1_15) and JBBMFH010000011_1_73

5. (S)-2-Aceto-2-hydroxybutanoate pyruvate-lyase (carboxylating), EC 2.2.1.6
   2-Hydroxyethyl-ThPP + 2-Oxobutyrate <-> TPP + 2-Aceto-2-hydroxybutanoate  (cytosol)
   Genes: (JBBMFH010000008_1_94 or JBBMFH010000009_1_25 or JBBMFH010000011_1_72 or JBBMFH010000024_1_48 or JBBMFH010000042_1_15) and JBBMFH010000011_1_73

6. (S)-2-Acetolactate pyruvate-lyase (carboxylating), EC 2.2.1.6
   TPP + (2S)-2-hydroxy-2-methyl-3-oxobutanoate <-> Pyruvate + 2-Hydroxyethyl-ThPP  (cytosol)
   Genes: (JBBMFH010000008_1_94 or JBBMFH010000009_1_25 or JBBMFH010000011_1_72 or JBBMFH010000024_1_48 or JBBMFH010000042_1_15) and JBBMFH010000011_1_73

7. pyruvate:2-oxobutanoate acetaldehydetransferase (decarboxylating), EC 2.2.1.6
   H+ + Pyruvate + 2-Oxobutyrate -> CO2 + 2-Aceto-2-hydroxybutanoate  (cytosol)
   Genes: (JBBMFH010000008_1_94 or JBBMFH010000009_1_25 or JBBMFH010000011_1_72 or JBBMFH010000024_1_48 or JBBMFH010000042_1_15) and JBBMFH010000011_1_73

8. (S)-2-Aceto-2-hydroxybutanoate:NADP+ oxidoreductase (isomerizing), EC 1.1.1.86
   2-Aceto-2-hydroxybutanoate <-> (R)-3-Hydroxy-3-methyl-2-oxopentanoate  (cytosol)
   Genes: JBBMFH010000024_1_42

9. (R)-2,3-Dihydroxy-3-methylpentanoate:NADP+ oxidoreductase (isomerizing), EC 1.1.1.86
   NADP + 2,3-Dihydroxy-3-methylvalerate <-> H+ + NADPH + (R)-3-Hydroxy-3-methyl-2-oxopentanoate  (cytosol)
   Genes: JBBMFH010000024_1_42

10. ketol-acid reductoisomerase (2-Acetolactate), EC 1.1.1.86
   H+ + NADPH + 2-Aceto-2-hydroxybutanoate <-> NADP + 2,3-Dihydroxy-3-methylvalerate  (cytosol)
   Genes: JBBMFH010000024_1_42

11. (R)-2,3-Dihydroxy-3-methylpentanoate hydro-lyase, EC 4.2.1.9
   2,3-Dihydroxy-3-methylvalerate -> H2O + 3MOP  (cytosol)
   Genes: JBBMFH010000010_1_4 or JBBMFH010000013_1_65 or JBBMFH010000024_1_45

12. L-Isoleucine:2-oxoglutarate aminotransferase, EC 2.6.1.6, 2.6.1.42
   2-Oxoglutarate + L-Isoleucine <-> L-Glutamate + 3MOP  (cytosol)
   Genes: JBBMFH010000002_1_30 or JBBMFH010000024_1_46 or JBBMFH010000030_1_14

13. L-Leucine:2-oxoglutarate aminotransferase, EC 2.6.1.6, 2.6.1.42
   2-Oxoglutarate + L-Leucine <-> L-Glutamate + 4MOP  (cytosol)
   Genes: JBBMFH010000002_1_30 or JBBMFH010000024_1_46 or JBBMFH010000030_1_14

14. L-Valine:2-oxoglutarate aminotransferase, EC 2.6.1.6, 2.6.1.42
   2-Oxoglutarate + L-Valine <-> L-Glutamate + 3-Methyl-2-oxobutanoate  (cytosol)
   Genes: JBBMFH010000002_1_30 or JBBMFH010000024_1_46 or JBBMFH010000030_1_14

15. dihydroxy-acid dehydratase (2,3-dihydroxy-3-methylpentanoate), EC 4.2.1.9
   2,3-Dihydroxy-3-methylvalerate -> H2O + (R)-2-Oxo-3-methylpentanoate  (cytosol)
   Genes: JBBMFH010000010_1_4 or JBBMFH010000013_1_65 or JBBMFH010000024_1_45

16. pyruvate:pyruvate acetaldehydetransferase (decarboxylating), EC 2.2.1.6
   H+ + 2 Pyruvate -> CO2 + (2S)-2-hydroxy-2-methyl-3-oxobutanoate  (cytosol)
   Genes: (JBBMFH010000008_1_94 or JBBMFH010000009_1_25 or JBBMFH010000011_1_72 or JBBMFH010000024_1_48 or JBBMFH010000042_1_15) and JBBMFH010000011_1_73

17. (R)-2,3-Dihydroxy-3-methylbutanoate:NADP+ oxidoreductase (isomerizing), EC 1.1.1.86
   NADP + (2R)-2,3-dihydroxy-3-methylbutanoate <-> H+ + NADPH + (2S)-2-hydroxy-2-methyl-3-oxobutanoate  (cytosol)
   Genes: JBBMFH010000024_1_42

18. (S)-2-Acetolactate methylmutase, EC 1.1.1.86
   (2S)-2-hydroxy-2-methyl-3-oxobutanoate <-> 2-Oxo-3-hydroxyisovalerate  (cytosol)
   Genes: JBBMFH010000024_1_42

19. (R)-2,3-Dihydroxy-3-methylbutanoate:NADP+ oxidoreductase (isomerizing), EC 1.1.1.86
   NADP + 2,3-Dihydroxy-isovalerate <-> H+ + NADPH + 2-Oxo-3-hydroxyisovalerate  (cytosol)
   Genes: JBBMFH010000024_1_42

20. 2,3-Dihydroxy-3-methylbutanoate:NADP+ oxidoreductase (isomerizing), EC 1.1.1.86
   H+ + ALCTT + NADPH -> NADP + 2,3-Dihydroxy-isovalerate  (cytosol)
   Genes: JBBMFH010000024_1_42

21. 2,3-Dihydroxy-3-methylbutanoate hydro-lyase, EC 4.2.1.9
   2,3-Dihydroxy-isovalerate -> H2O + 3-Methyl-2-oxobutanoate  (cytosol)
   Genes: JBBMFH010000010_1_4 or JBBMFH010000013_1_65 or JBBMFH010000024_1_45

22. L-threonine ammonia-lyase (2-oxobutanoate-forming), EC 4.3.1.19
   L-Threonine -> NH3 + 2-Oxobutyrate  (cytosol)
   Genes: JBBMFH010000007_1_18 or JBBMFH010000024_1_44

23. (R)-2,3-Dihydroxy-3-methylbutanoate hydro-lyase, EC 4.2.1.9
   (2R)-2,3-dihydroxy-3-methylbutanoate -> H2O + 3-Methyl-2-oxobutanoate  (cytosol)
   Genes: JBBMFH010000010_1_4 or JBBMFH010000013_1_65 or JBBMFH010000024_1_45

24. 2-iminopropanoate deaminase, EC 3.5.99.10
   H2O + 2-iminiopropanoate -> Pyruvate + NH3  (cytosol)

Subsystem: L-isoleucine biosynthesis I (from threonine)